ketogenesis in an organism or community that the file does not name
Subsystem of filtered-Reactions.tbl (DriesClose/Validation-PaRMMoSaHN), a genome-scale metabolic model of an organism or community that the file does not name. It holds 3 reactions and 3 genes.

1. Acetyl-CoA:acetyl-CoA C-acetyltransferase (rxn00178_c0), EC 2.3.1.16, 2.3.1.9
   2 Acetyl-CoA ⇌ CoA + Acetoacetyl-CoA  (cytosol)
   Genes: EABAIN_08110 or EABAIN_09725

2. acetyl-CoA:acetoacetyl-CoA C-acetyltransferase (thioester-hydrolysing, carboxymethyl-forming) (rxn01454_c0), EC 2.3.3.10, 4.1.3.5
   H2O + Acetyl-CoA + Acetoacetyl-CoA → H+ + CoA + HMG-CoA  (cytosol)
   Genes: EABAIN_08115

3. butanoyl-CoA:acetyl-CoA C-butanoyltransferase (rxn00874_c0), EC 2.3.1.9, 2.3.1.16
   Acetyl-CoA + Butyryl-CoA ⇌ CoA + 3-Oxohexanoyl-CoA  (cytosol)
   Genes: EABAIN_08110 or EABAIN_09725